Generated by homology with MetaCyc database (JunGeng/Microbiota-D3): anaerobic energy metabolism (invertebrates, cytosol)
Organism: Intestinibacter bartlettii DSM 16795
3 reactions and 5 genes.

- L-alanine <-> D-alanine in the system. alanine racemase (EC 5.1.1.1), encoded by alr [WP_007286842.1] or alr [WP_039906077.1].
- 2-oxoglutarate + L-aspartate <-> L-glutamate + oxaloacetate in the system. aspartate aminotransferase;aspartate transaminase (EC 2.6.1.1), encoded by NQ514_RS01860 [WP_007285677.1] or NQ514_RS12130 [WP_007286178.1] or NQ514_RS05885 [WP_039905937.1].
- ADP + phosphoenolpyruvate + H+ -> ATP + pyruvate in the system. pyruvate kinase (EC 2.7.1.40), encoded by pyk [WP_007285450.1].